glutamatedegradationIV in an organism or community that the file does not name
Subsystem of PlantCoreMetabolism v2.0.0 (ljs1002/A-role-for-fermentation-in-aerobic-conditions-as-revealed-by-computational-analysis), a genome-scale metabolic model of an organism or community that the file does not name. It holds 4 reactions.

reaction | equation | compartment | EC | gene rule | PMID
GABATRANSAM_RXN_m: GABATRANSAM-RXN:4-aminobutyrate aminotransferase | 2-KETOGLUTARATE + 4-AMINO-BUTYRATE => L-Glutamate + SUCC-S-ALD | mitochondrion | 2.6.1.19 | - | -
SUCCINATE_SEMIALDEHYDE_DEHYDROGENASE_RXN_m: SUCCINATE-SEMIALDEHYDE-DEHYDROGENASE-RXN:Succinate-semialdehyde dehydrogenase | NAD + H2O + SUCC-S-ALD => 2 H+ + Succinate + NADH | mitochondrion | 1.2.1.24 | - | -
RXN_6902_m: RXN-6902:NIL | 4-AMINO-BUTYRATE + Pyruvate => L-ALPHA-ALANINE + SUCC-S-ALD | mitochondrion | 2.6.1.19 | - | -
GLUTDECARBOX_RXN_c: GLUTDECARBOX-RXN:Glutamate decarboxylase | H+ + L-Glutamate => CARBON-DIOXIDE + 4-AMINO-BUTYRATE | cytoplasm | 4.1.1.15 | - | -